blankName (saracardoso/Metabolic_Models): O-glycan metabolism
Organism: Homo sapiens
19 reactions and 33 genes.

- [protein] + serine => [protein]-L-serine + H2O in the cytosol. MAR07197, no gene assigned. Closed in the default model.
- [protein]-L-serine + UDP-N-acetyl-D-galactosamine => H+ + Tn-antigen + UDP in the Golgi apparatus. MAR07436 (EC 2.4.1.41), encoded by GALNT16 or GALNTL5 or GALNT7 or GALNT18 or GALNT3 or GALNT12 or GALNT8 or GALNT15 or GALNT5 or GALNT6 or GALNT1 or GALNT2 or GALNT13 or GALNT14 or GALNT10 or GALNTL6 or GALNT11 or GALNT9 or GALNT17 or GALNT4 or POC1B-GALNT4.
- Tn-antigen + UDP-N-acetylglucosamine => core 3 + H+ + UDP in the Golgi apparatus. MAR07174 (EC 2.4.1.147), encoded by B3GNT6. Closed in the default model.
- core 3 + UDP-N-acetylglucosamine => core 4 + H+ + UDP in the Golgi apparatus. MAR07175 (EC 2.4.1.148), encoded by GCNT3 or B3GNT6. Closed in the default model.
- Tn-antigen + UDP-N-acetylglucosamine => G00031 + H+ + UDP in the Golgi apparatus. MAR07180 (EC 2.4.1.102), encoded by GCNT3 or GCNT4 or GCNT1.
- G00031 + UDP-galactose => G00032 + H+ + UDP in the Golgi apparatus. MAR07181 (EC 2.4.1.-), encoded by B4GALT5.
- CMP-N-acetylneuraminate + Tn-antigen => CMP + H+ + sialyl-Tn antigen in the Golgi apparatus. MAR07183 (EC 2.4.99.3), encoded by ST6GALNAC1.
- Tn-antigen + UDP-galactose => H+ + T-antigen + UDP in the Golgi apparatus. MAR07438 (EC 2.4.1.122), encoded by C1GALT1 or C1GALT1C1.
- CMP-N-acetylneuraminate + T-antigen => CMP + H+ + sialyl-T antigen in the Golgi apparatus. MAR07171 (EC 2.4.99.4), encoded by ST3GAL1 or ST3GAL4 or ST3GAL2.
- CMP-N-acetylneuraminate + sialyl-T antigen => CMP + disialyl-T antigen + H+ in the Golgi apparatus. MAR07172 (EC 2.4.99.3), encoded by ST6GALNAC1.
- T-antigen + UDP-N-acetylglucosamine => core 2 + H+ + UDP in the Golgi apparatus. MAR07440 (EC 2.4.1.102), encoded by GCNT3 or GCNT4 or GCNT1. Closed in the default model.
- core 2 + UDP-N-acetylglucosamine => glcnac-alpha-1,4-core 2 + H+ + UDP in the Golgi apparatus. MAR08255 (EC 2.4.1.-), encoded by A4GNT. Closed in the default model.
- T-antigen + UDP-N-acetylglucosamine => glcnac-alpha-1,4-core 1 + H+ + UDP in the Golgi apparatus. MAR08254 (EC 2.4.1.-), encoded by A4GNT. Closed in the default model.
- Tn-antigen + UDP-N-acetyl-D-galactosamine => core 5 + H+ + UDP in the Golgi apparatus. MAR08256, no gene assigned. Closed in the default model.
- Tn-antigen + UDP-N-acetylglucosamine => core 6 + H+ + UDP in the Golgi apparatus. MAR08257, encoded by GCNT1.
- core 6 + UDP-galactose => F1alpha + H+ + UDP in the Golgi apparatus. MAR08258, no gene assigned.
- Tn-antigen + UDP-N-acetyl-D-galactosamine => core 7 + H+ + UDP in the Golgi apparatus. MAR08260, no gene assigned. Closed in the default model.
- Tn-antigen + UDP-galactose => core 8 + H+ + UDP in the Golgi apparatus. MAR08261, no gene assigned. Closed in the default model.
- UDP-N-acetyl-D-galactosamine + Protein-Linked Serine Or Threonine Residue (O-Glycosylation Site) => H+ + Tn-antigen + UDP in the Golgi apparatus. Galnac Transferase, Golgi Apparatus (EC 2.4.1.41), encoded by GALNT7 or GALNT3 or GALNT12 or GALNT8 or GALNT15 or GALNT5 or GALNT6 or GALNT1 or GALNT2 or GALNT13 or GALNT14 or GALNT10 or GALNT11 or GALNT9 or GALNT4. PMID 10767557, 12417297, 12507512, 12634319, 15147861, 9765313.